Path2Models BMID000000141167: Nicotinate and nicotinamide metabolism
Organism: Thermobifida fusca (strain YX)
21 reactions and 17 genes.
The model assigns no subsystems; reactions are grouped by the KEGG pathway of their KEGG reaction, so a group may be only a fragment of its pathway. Arrows are two-way because the pipeline did not curate directions.

reaction | equation | compartment | EC | gene rule | PMID
L-aspartate:oxygen oxidoreductase | H(+) + hydrogen peroxide + Iminoaspartate ⇌ dioxygen + L-aspartate(1-) | intracellular | 1.4.3.16 | TFU_RS14360 [Tfu_2883] or MetaCyc_GI42_2925_MONOMER | -
L-aspartate:NADP+ oxidoreductase (deaminating) | H(+) + H(+) + Iminoaspartate + NADPH ⇌ L-aspartate(1-) + NADP(+) | intracellular | 1.4.1.21 | TFU_RS14360 [Tfu_2883] | -
L-aspartate:NAD+ oxidoreductase (deaminating) | H(+) + H(+) + NADH(2-) + Iminoaspartate ⇌ L-aspartate(1-) + NAD(+) | intracellular | 1.4.1.21 | TFU_RS14360 [Tfu_2883] | -
Deamido-NAD+:L-glutamine amido-ligase (AMP-forming) | H2O + ATP + deamido-NAD(2-) + L-glutamine zwitterion ⇌ H(+) + diphosphate(3-) + AMP + NAD(+) + L-glutamate | intracellular | 6.3.1.5, 6.3.5.1 | TFU_RS04910 [Tfu_0983] or MetaCyc_GI42_1001_MONOMER | -
NAD+ phosphohydrolase | H2O + NAD(+) ⇌ 2 H(+) + AMP + beta-nicotinamide D-ribonucleotide | intracellular | 3.6.1.22, 3.6.1.9, 6.5.1.2 | nudC [Tfu_0527] | -
ATP:nicotinamide-nucleotide adenylyltransferase | H(+) + ATP + beta-nicotinamide D-ribonucleotide ⇌ diphosphate(3-) + NAD(+) | intracellular | 2.7.7.1, 2.7.7.18 | nadD [Tfu_2171] | -
ATP:NAD+ 2'-phosphotransferase | H(+) + NADP(+) + ADP ⇌ ATP + NAD(+) | intracellular | 2.7.1.23 | TFU_RS10005 [Tfu_2033] or MetaCyc_GI42_2038_MONOMER | -
deamido-NAD+:ammonia ligase (AMP-forming) | H(+) + diphosphate(3-) + AMP + NAD(+) ⇌ NH4(+) + ATP + deamido-NAD(2-) | intracellular | 6.3.1.5, 6.3.5.1 | TFU_RS04910 [Tfu_0983] or MetaCyc_GI42_1001_MONOMER | -
Deamino-NAD+ nucleotidohydrolase | H2O + deamido-NAD(2-) ⇌ 2 H(+) + AMP + nicotinate beta-D-ribonucleotide | intracellular | 3.6.1.22, 3.6.1.9 | nudC [Tfu_0527] | -
Nicotinate-nucleotide:pyrophosphate phosphoribosyltransferase (carboxylating) | 2 H(+) + 5-phosphoribosyl diphosphate + quinolinate(2-) ⇌ diphosphate(3-) + CO(2) + nicotinate beta-D-ribonucleotide | intracellular | 2.4.2.19 | TFU_RS14360 [Tfu_2883] or MetaCyc_GI42_2925_MONOMER | -
ATP:nicotinamide-nucleotide adenylyltransferase | H(+) + nicotinate beta-D-ribonucleotide + ATP ⇌ diphosphate(3-) + deamido-NAD(2-) | intracellular | 2.7.7.1, 2.7.7.18 | nadD [Tfu_2171] or MetaCyc_GI42_2188_MONOMER | -
Nicotinate D-ribonucleotide:diphosphate phosphoribosyltransferase | H(+) + nicotinate + 5-phosphoribosyl diphosphate ⇌ diphosphate(3-) + nicotinate beta-D-ribonucleotide | intracellular | 2.4.2.11 | TFU_RS11790 [Tfu_2373] or MetaCyc_GI42_2400_MONOMER | -
Nicotinamide-D-ribonucleotide amidohydrolase | H2O + beta-nicotinamide D-ribonucleotide ⇌ NH4(+) + nicotinate beta-D-ribonucleotide | intracellular | 3.5.1.42 | - | -
Nicotinamide amidohydrolase | H2O + nicotinamide ⇌ NH4(+) + nicotinate | intracellular | 3.5.1.19 | TFU_RS11795 [Tfu_2374] or MetaCyc_GI42_2864_MONOMER | -
Nicotinate D-ribonucleoside:orthophosphate ribosyltransferase | H(+) + nicotinate + alpha-D-ribose 1-phosphate(2-) ⇌ beta-D-ribosylnicotinate + phosphate | intracellular | 2.4.2.1 | TFU_RS11105 [Tfu_2242] | -
NADPH:NAD+ oxidoreductase | NADPH + NAD(+) ⇌ NADH(2-) + NADP(+) | intracellular | 1.6.1.1, 1.6.1.2 | TFU_RS10005 [Tfu_2033] | -
NAD nucleosidase, mitochondrial | H2O + NAD(+) ⇌ H(+) + nicotinamide + ADP-D-ribose | intracellular | 3.2.2.5, 3.2.2.6, 3.5.1.- | - | -
N-ribosylnicotinamide ribohydrolase | H(+) + nicotinamide + beta-D-ribose ⇌ beta-nicotinamide D-riboside + H2O | intracellular | 3.2.2.1, 3.2.2.3 | TFU_RS12840 [Tfu_2581] | -
N-Ribosylnicotinamide:orthophosphate ribosyltransferase | H(+) + nicotinamide + alpha-D-ribose 1-phosphate(2-) ⇌ beta-nicotinamide D-riboside + phosphate | intracellular | 2.4.2.1 | TFU_RS11105 [Tfu_2242] | -
Nicotinamide D-ribonucleotide phosphoribohydrolase | H2O + beta-nicotinamide D-ribonucleotide ⇌ H(+) + nicotinamide + D-ribose 5-phosphate | intracellular | 3.2.2.14 | - | -
glycerone phosphate:iminosuccinate alkyltransferase (cyclizing) | Iminoaspartate + glycerone phosphate ⇌ 2 H2O + quinolinate(2-) + phosphate | intracellular | 2.5.1.72 | nadA [Tfu_0575] or MetaCyc_GI42_588_MONOMER | -